Desulfovibrio_desulfuricans_G20_SEED_model (yw595/SEED): genome-scale metabolic model of Desulfovibrio desulfuricans
File Seed207559.3.xml in the GitHub repository yw595/SEED.

The model has 984 reactions, 1042 metabolites and 599 genes. Metabolites by compartment: cytosol 867, extracellular 175.

Subsystems (reactions, genes):
- Reactions with no subsystem: 488, 198
- Exchange and demand reactions: 88, 0
- Fatty Acid Biosynthesis FASII: 33, 11
- Coenzyme B12 biosynthesis: 23, 14
- Folate Biosynthesis: 18, 10
- pyrimidine conversions: 17, 13
- Purine conversions: 16, 9
- Branched-Chain Amino Acid Biosynthesis: 13, 8
- De Novo Purine Biosynthesis: 12, 13
- KDO2-Lipid A biosynthesis: 10, 10
- TCA Cycle: 10, 20
- Methionine Biosynthesis: 10, 8
- Arginine Biosynthesis: 9, 9
- Tryptophan synthesis: 9, 8
- Mevalonate Branch of Isoprenoid Biosynthesis: 9, 6
- Histidine Biosynthesis: 8, 8
- NAD and NADP cofactor biosynthesis global: 8, 7
- Riboflavin, FMN and FAD metabolism: 8, 6
- Coenzyme A Biosynthesis: 8, 6
- Heme and Siroheme Biosynthesis: 8, 8
- Cobalamin synthesis: 6, 6
- Sialic Acid Metabolism: 6, 6
- Pyridoxin (Vitamin B6) Biosynthesis: 6, 6
- Glycolysis and Gluconeogenesis: 6, 9
- Glycerol and Glycerol-3-phosphate Uptake and Utilization: 6, 4
- Formaldehyde assimilation: Ribulose monophosphate pathway: 6, 5
- Common Pathway For Synthesis of Aromatic Compounds (DAHP synthase to chorismate): 5, 7
- Pentose phosphate pathway: 5, 4
- Glutamine, Glutamate, Aspartate and Asparagine Biosynthesis: 5, 11
- Lysine Biosynthesis DAP Pathway: 5, 6
- Thiamin biosynthesis: 5, 5
- dTDP-rhamnose synthesis: 4, 5
- Aromatic amino acid degradation: 4, 2
- Threonine and Homoserine Biosynthesis: 4, 4
- Proline Synthesis: 4, 3
- LOS core oligosaccharide biosynthesis: 4, 3
- MLST: 4, 4
- Inositol catabolism: 3, 2
- Fermentations: Mixed acid: 3, 4
- Isoprenoid Biosynthesis: 3, 2
- Pyruvate metabolism I: anaplerotic reactions, PEP: 3, 4
- Glycine cleavage system: 3, 6
- Phenylalanine and Tyrosine Branches from Chorismate: 3, 1
- Sucrose Metabolism: 3, 2
- Proline, 4-hydroxyproline uptake and utilization: 3, 1
- Ubiquinone Biosynthesis: 3, 4
- Macromolecule biosynthesis: 3, 98
- Acetyl-CoA fermentation to Butyrate: 2, 2
- Pyruvate Alanine Serine Interconversions: 2, 3
- Trehalose Biosynthesis: 2, 2
- Pterin biosynthesis: 2, 2
- Chorismate Synthesis: 2, 2
- Carotenoids: 2, 1
- Butanol Biosynthesis: 2, 9
- Polyamine Metabolism: 2, 2
- Inorganic Sulfur Assimilation: 2, 3
- Threonine anaerobic catabolism gene cluster: 2, 5
- Methylcitrate cycle: 2, 2
- Pyruvate metabolism II: acetyl-CoA, acetogenesis from pyruvate: 2, 2
- Biotin biosynthesis: 2, 3
- Serine-glyoxylate cycle: 2, 2
- Threonine degradation: 1, 1
- CMP-N-acetylneuraminate Biosynthesis: 1, 1
- Teichoic and lipoteichoic acids biosynthesis: 1, 1
- Alanine biosynthesis: 1, 1
- n-Phenylalkanoic acid degradation: 1, 1
- Isoleucine degradation: 1, 1
- Dihydroxyacetone kinases: 1, 4
- Methicillin resistance in Staphylococci: 1, 1
- D-ribose utilization: 1, 1
- Lysine degradation: 1, 3
- Arginine and Ornithine Degradation: 1, 1
- Colanic acid biosynthesis: 1, 2
- Nudix proteins (nucleoside triphosphate hydrolases): 1, 2
- Serine Biosynthesis: 1, 2
- Lactose and Galactose Uptake and Utilization: 1, 1
- N-linked Glycosylation in Bacteria: 1, 1
- Protein Acetylation and Deacetylation in Bacteria: 1, 2
- Di-Inositol-Phosphate biosynthesis: 1, 1
- Protection from Reactive Oxygen Species: 1, 1
- Leucine Degradation and HMG-CoA Metabolism: 1, 1
- Phenylalanine synthesis: 1, 1
- D-galactarate, D-glucarate and D-glycerate catabolism: 1, 1
- Glycerolipid and Glycerophospholipid Metabolism in Bacteria: 1, 3
- Calvin-Benson cycle: 1, 1
- Propanediol utilization: 1, 1
- Formate dehydrogenase: 1, 8
- Glyoxylate bypass: 1, 1
- Menaquinone and Phylloquinone Biosynthesis: 1, 1
- Pyruvate:ferredoxin oxidoreductase: 1, 1
- tRNA processing: 1, 5
- Glu-tRNA(Gln) transamidation: 1, 1
- Methanogenesis: 1, 6
- Entner-Doudoroff Pathway: 1, 1
- Terminal cytochrome C oxidases: 1, 4
- Methionine Salvage: 1, 1
- Methylglyoxal Metabolism: 1, 1

Biomass reaction Biomass: 34.7965 H2O + 40.1701 ATP + 0.004759 NAD + 0.004759 NADP + 0.004759 CoA + 0.004759 FAD + 0.004759 Pyridoxal phosphate + 0.004759 S-Adenosyl-L-methionine + 0.256013 L-Glutamate + 0.004759 Mn2+ + 0.595803 Glycine + 0.004759 Zn2+ + 0.500058 L-Alanine + 0.209101 GTP + 0.333546 L-Lysine + 0.234679 L-Aspartate + 0.004759 Sulfate + 0.288275 L-Arginine + 0.129877 CTP + 0.256013 L-Glutamine + 0.209702 L-Serine + 0.004759 TPP + 0.004759 Cu2+ + 0.149341 L-Methionine + 0.140267 UTP + 0.004759 Ca2+ + 0.0551573 L-Tryptophan + 0.180562 L-Phenylalanine + 0.134251 L-Tyrosine + 0.0889802 L-Cysteine + 0.004759 Tetrahydrofolate + 0.004759 Cl- + 0.438657 L-Leucine + 0.00990528 dATP + 0.004759 Putrescine + 0.0926226 L-Histidine + 0.215426 L-Proline + 0.234679 L-Asparagine + 0.004759 Co2+ + 0.411598 L-Valine + 0.246647 L-Threonine + 0.004759 Calomide + 0.004759 10-Formyltetrahydrofolate + 0.004759 K+ + 0.004759 Riboflavin + 0.0135871 dGTP + 0.004759 Mg_Mg + 0.004759 Spermidine + 0.282551 L-Isoleucine + 0.004759 5-Methyltetrahydrofolate + 0.0135871 dCTP + 0.00990528 TTP + 0.0290879 Bactoprenyl diphosphate + 0.004759 Fe2+ + 0.004759 fe3 + 0.004759 ACP + 0.0290879 core oligosaccharide lipid A + 0.010648 phosphatidylethanolamine dioctadecanoyl + 0.010648 Phosphatidylglycerol dioctadecanoyl + 0.004759 Ubiquinone-8 + 0.0290879 Peptidoglycan polymer (n subunits) + 0.010648 Diisoheptadecanoylphosphatidylethanolamine + 0.010648 Dianteisoheptadecanoylphosphatidylethanolamine + 0.010648 Diisoheptadecanoylphosphatidylglycerol + 0.010648 Dianteisoheptadecanoylphosphatidylglycerol + 0.010648 Stearoylcardiolipin (B. subtilis) + 0.010648 Isoheptadecanoylcardiolipin (B. subtilis) + 0.010648 Anteisoheptadecanoylcardiolipin (B. subtilis) + Protein biosynthesis + DNA replication + RNA transcription => 40 ADP + 39.9952 Phosphate + 0.602398 PPi + 40 H+ + 0.004759 Dimethylbenzimidazole + 0.004759 Cobinamide + Biomass + 0.004759 apo-ACP + 0.0290879 Peptidoglycan polymer (n-1 subunits)